One subsystem of Mycoplasmatales_NWS_MAG_00008_testmultiplegenomes (TheMEMOLab/SalmonMicrobialGenomeAtlas_SMGA), a genome-scale metabolic model of an organism or community that the file does not name: 12 reactions and 4 genes.

- Glyceraldehyde 3-phosphate + H+ + Pyruvate → CO2 + 1-deoxy-D-xylulose 5-phosphate in the cytosol. 1-deoxy-D-xylulose 5-phosphate synthase (EC 2.2.1.7), encoded by Mycoplasmatales_NWS_MAG_00008__testmultiplegenomes.RAST.CDS.211.
- 1-deoxy-D-xylulose 5-phosphate + H+ + NADPH ⇌ 2-C-methyl-D-erythritol 4-phosphate + NADP+ in the cytosol. 1-deoxy-D-xylulose reductoisomerase, reversible, no gene assigned.
- 2-C-methyl-D-erythritol 4-phosphate + CTP + H+ → 4-(cytidine 5-diphospho)-2-C-methyl-D-erythritol + Diphosphate in the cytosol. 2-C-methyl-D-erythritol 4-phosphate cytidylyltransferase (EC 2.7.7.60), no gene assigned.
- 4-(cytidine 5-diphospho)-2-C-methyl-D-erythritol + ATP → 2-phospho-4-(cytidine 5-diphospho)-2-C-methyl-D-erythritol + ADP + H+ in the cytosol. 4-(cytidine 5-diphospho)-2-C-methyl-D-erythritol kinase (EC 2.7.1.148), encoded by Mycoplasmatales_NWS_MAG_00008__testmultiplegenomes.RAST.CDS.173.
- 2-phospho-4-(cytidine 5-diphospho)-2-C-methyl-D-erythritol → 2-C-methyl-D-erythritol 2,4-cyclodiphosphate + CMP in the cytosol. 2-C-methyl-D-erythritol 2,4-cyclodiphosphate synthase (EC 4.6.1.12), encoded by Mycoplasmatales_NWS_MAG_00008__testmultiplegenomes.RAST.CDS.795.
- 2-C-methyl-D-erythritol 2,4-cyclodiphosphate + NADH → 1-hydroxy-2-methyl-2-(E)-butenyl 4-diphosphate + H2O + NAD+ in the cytosol. 2C-methyl-D-erythritol 2,4 cyclodiphosphate dehydratase, no gene assigned.
- 1-hydroxy-2-methyl-2-(E)-butenyl 4-diphosphate + H+ + NADPH ⇌ Dimethylallyl diphosphate + H2O + NADP+ in the cytosol. 4-hydroxy-3-methylbut-2-enyl diphosphate reductase (NADP), reversible, no gene assigned.
- 1-hydroxy-2-methyl-2-(E)-butenyl 4-diphosphate + H+ + NADH → H2O + Isopentenyl diphosphate + NAD+ in the cytosol. 1-hydroxy-2-methyl-2-(E)-butenyl 4-diphosphate reductase (ipdp) (EC 1.17.1.2), no gene assigned.
- all-trans-Heptaprenyl diphosphate + Isopentenyl diphosphate → all-trans-Octaprenyl diphosphate + Diphosphate in the cytosol. all-trans-Heptaprenyltransferase, no gene assigned.
- 7 Isopentenyl diphosphate + trans,trans,cis-Geranylgeranyl diphosphate → 7 Diphosphate + Undecaprenyl diphosphate in the cytosol. di-trans,poly-cis-Decaprenyl-diphosphate:isopentenyl-diphosphate, no gene assigned.
- Farnesyl diphosphate + 4 Isopentenyl diphosphate → all-trans-Heptaprenyl diphosphate + 4 Diphosphate in the cytosol. prenyl transferase, no gene assigned.
- ATP + 1-deoxy-D-xylulose → ADP + 1-deoxy-D-xylulose 5-phosphate + H+ in the cytosol. 1-Deoxy-D-xylulose kinase (EC 2.7.1), encoded by Mycoplasmatales_NWS_MAG_00008__testmultiplegenomes.RAST.CDS.1423.

Subsystem: Terpenoid backbone biosynthesis